Phenylalanine metabolism in Cellvibrio japonicus (strain Ueda107)
Subsystem of Path2Models BMID000000140293, a genome-scale metabolic model of Cellvibrio japonicus (strain Ueda107). It holds 14 reactions and 13 genes.
The model assigns no subsystems; reactions are grouped by the KEGG pathway of their KEGG reaction, so a group may be only a fragment of its pathway. Arrows are two-way because the pipeline did not curate directions.

reaction | equation | compartment | EC | gene rule | PMID
L-Phenylalanine:2-oxoglutarate aminotransferase | 2-oxoglutarate + L-phenylalanine <=> keto-phenylpyruvate + L-glutamate | intracellular | 2.6.1.1, 2.6.1.24, 2.6.1.42, 2.6.1.5, 2.6.1.57, 2.6.1.58, 2.6.1.60, 2.6.1.7, 2.6.1.9 | CJA_2901 or CJA_2895 or MetaCyc_GHIT_920_MONOMER or MetaCyc_GHIT_2886_MONOMER | -
L-phenylalanine:NAD+ oxidoreductase (deaminating) | H2O + NAD(+) + L-phenylalanine <=> H(+) + NADH(2-) + NH4(+) + keto-phenylpyruvate | intracellular | 1.4.1.20, 1.4.1.9 | CJA_2895 or CJA_2901 | -
acetaldehyde:NAD+ oxidoreductase (CoA-acetylating) | H(+) + NADH(2-) + acetyl-CoA(4-) <=> CoA + acetaldehyde + NAD(+) | intracellular | 1.2.1.10 | CJA_1528 or MetaCyc_GHIT_1685_MONOMER or MetaCyc_GHIT_1522_MONOMER | -
(S)-3-hydroxyacyl-CoA:NAD+ oxidoreductase | H(+) + NADH(2-) + 3-oxoadipyl-CoA(5-) <=> 3-hydroxyadipyl-CoA + NAD(+) | intracellular | 1.1.1.157, 1.1.1.35 | - | -
Phenylethylalcohol:NAD+ oxidoreductase | H(+) + NADH(2-) + phenylacetaldehyde <=> 2-phenylethanol + NAD(+) | intracellular | 1.1.1.1, 1.1.1.90 | MetaCyc_GHIT_3329_MONOMER | -
L-Phenylalanine:oxygen oxidoreductase (deaminating) | H2O + dioxygen + L-phenylalanine <=> NH4(+) + keto-phenylpyruvate + hydrogen peroxide | intracellular | 1.4.3.2 | CJA_2895 or CJA_2901 | -
L-phenylalanine:pyruvate aminotransferase | pyruvate + L-phenylalanine <=> keto-phenylpyruvate + L-alanine zwitterion | intracellular | 2.6.1.58 | CJA_2895 or CJA_2901 | -
Succinyl-CoA:acetyl-CoA C-acyltransferase | CoA + 3-oxoadipyl-CoA(5-) <=> acetyl-CoA(4-) + succinyl-CoA(5-) | intracellular | 2.3.1.-, 2.3.1.16, 2.3.1.174 | CJA_1693 | -
2-oxepin-2(3H)-ylideneacetyl-CoA hydrolyase | H2O + oxepin-CoA <=> 3-oxo-5,6-dehydrosuberyl-CoA semialdehyde | intracellular | 3.7.1.16 | - | -
3-oxo-5,6-dehydrosuberyl-CoA semialdehyde:NADP+ oxidoreductase | H2O + 3-oxo-5,6-dehydrosuberyl-CoA semialdehyde + NADP(+) <=> 2 H(+) + 3-oxo-5,6-dehydrosuberyl-CoA + NADPH | intracellular | 1.17.1.7 | - | -
2-(1,2-epoxy-1,2-dihydrophenyl)acetyl-CoA isomerase | oxepin-CoA <=> 2-(1,2-epoxy-1,2-dihydrophenyl)acetyl-CoA | intracellular | 5.3.3.18 | MetaCyc_GHIT_2401_MONOMER | -
phenylacetyl-CoA:oxygen oxidoreductase (1,2-epoxidizing) | H2O + 2-(1,2-epoxy-1,2-dihydrophenyl)acetyl-CoA + NADP(+) <=> H(+) + dioxygen + phenylacetyl-CoA(4-) + NADPH | intracellular | 1.14.13.149 | - | -
L-Phenylalanine:oxygen 2-oxidoreductase (decarboxylating) | dioxygen + L-phenylalanine <=> CO(2) + 2-phenylacetamide | intracellular | 1.11.1.21, 1.11.1.7 | CJA_0025 or CJA_2891 | -
Phenylacetate:CoA ligase | diphosphate(3-) + AMP + phenylacetyl-CoA(4-) <=> CoA + ATP + phenylacetate | intracellular | 6.2.1.-, 6.2.1.30 | CJA_3406 | -

Genes: CJA_3406, CJA_2901, CJA_2895, MetaCyc_GHIT_920_MONOMER, MetaCyc_GHIT_2886_MONOMER, CJA_0025, CJA_2891, CJA_1693, CJA_1528, MetaCyc_GHIT_1685_MONOMER, MetaCyc_GHIT_1522_MONOMER, MetaCyc_GHIT_2401_MONOMER, MetaCyc_GHIT_3329_MONOMER